One subsystem of gapseq_com (YunliEricHsieh/IMIC), a genome-scale metabolic model of an organism or community that the file does not name: 3 reactions and 2 genes.
The model file names no subsystems; reactions are grouped by the subsystem or pathway that their identifiers have in BiGG, VMH, KEGG or MetaCyc, so a group may be only a fragment of its pathway.

- Nicotinate ribonucleotide-c0 + Dimethylbenzimidazole-c0 => H+-c0 + alpha-Ribazole 5'-phosphate-c0 + Niacin-c0 in the c 8. Nicotinate-nucleotide:dimethylbenzimidazole phospho-D-ribosyltransferase, encoded by HLX50_12195.
- H+-c0 + alpha-Ribazole 5'-phosphate-c0 + Niacin-c0 => Nicotinate ribonucleotide-c0 + Dimethylbenzimidazole-c0 in the c 8. Nicotinate-nucleotide:dimethylbenzimidazole phospho-D-ribosyltransferase, encoded by HLX50_09400.
- Nicotinate ribonucleotide-c0 + 5-hydroxybenzimidazole-c0 => H+-c0 + Niacin-c0 + N1-(5-Phospho-alpha-D-ribosyl)-5-hydroxybenzimidazole-c0 in the c 8. Nicotinate-nucleotide 5-hydroxybenzimidazole phosphoribosyltransferase, no gene assigned.

Genes: HLX50_12195, HLX50_09400

Subsystem: 5-methylbenzimidazolyl adenosylcobamide biosynthesis from adenosylcobinamide-GDP